Carbon fixation in photosynthetic organisms - Saccharolobus islandicus M.16.27
KEGG pathway sim00710
Organism: Saccharolobus islandicus M.16.27 (Prokaryotes > Archaea > Thermoproteota > Saccharolobus)
The steps and any description are KEGG's general ones. This genome's genes are matched to them by orthology.
Class: Metabolism > Energy metabolism

CAM (Crassulacean acid metabolism), dark (module M00168, complete in this genome)
Step 1: Phosphoenolpyruvate + CO2 => Oxaloacetate. Orthophosphate + Oxaloacetate <=> H2O + Phosphoenolpyruvate + CO2 (R00345, EC 4.1.1.31). Catalysed by phosphoenolpyruvate carboxylase: M1627_0069.
Step 2: Oxaloacetate => (S)-Malate. (S)-Malate + NAD+ <=> Oxaloacetate + NADH + H+ (R00342, EC 1.1.1.37). Catalysed by malate dehydrogenase: M1627_2779.

Further reactions
3-Phospho-D-glycerate => 3-Phospho-D-glyceroyl phosphate. ATP + 3-Phospho-D-glycerate <=> ADP + 3-Phospho-D-glyceroyl phosphate (R01512, EC 2.7.2.3). Catalysed by phosphoglycerate kinase: M1627_1696.
3-Phospho-D-glyceroyl phosphate => D-Glyceraldehyde 3-phosphate. D-Glyceraldehyde 3-phosphate + Orthophosphate + NAD+ <=> 3-Phospho-D-glyceroyl phosphate + NADH + H+ (R01061, EC 1.2.1.59). Catalysed by glyceraldehyde-3-phosphate dehydrogenase (NAD(P)+) (phosphorylating): M1627_1697.
3-Phospho-D-glyceroyl phosphate => D-Glyceraldehyde 3-phosphate. D-Glyceraldehyde 3-phosphate + Orthophosphate + NADP+ <=> 3-Phospho-D-glyceroyl phosphate + NADPH + H+ (R01063, EC 1.2.1.59). Catalysed by glyceraldehyde-3-phosphate dehydrogenase (NAD(P)+) (phosphorylating): M1627_1697.
D-Glyceraldehyde 3-phosphate <=> Glycerone phosphate (R01015, EC 5.3.1.1). Catalysed by triosephosphate isomerase (TIM): M1627_2772.
D-Glyceraldehyde 3-phosphate + Glycerone phosphate => D-Fructose 1,6-bisphosphate. D-Fructose 1,6-bisphosphate <=> Glycerone phosphate + D-Glyceraldehyde 3-phosphate (R01068, EC 4.1.2.13). Catalysed by fructose-bisphosphate aldolase, class I: M1627_2218.
D-Fructose 6-phosphate + D-Glyceraldehyde 3-phosphate <=> D-Erythrose 4-phosphate + D-Xylulose 5-phosphate (R01067, EC 2.2.1.1). Catalysed by transketolase: M1627_1918, M1627_1919.
D-Erythrose 4-phosphate + Glycerone phosphate => Sedoheptulose 1,7-bisphosphate. Sedoheptulose 1,7-bisphosphate <=> Glycerone phosphate + D-Erythrose 4-phosphate (R01829, EC 4.1.2.13). Catalysed by fructose-bisphosphate aldolase, class I: M1627_2218.
Sedoheptulose 7-phosphate + D-Glyceraldehyde 3-phosphate <=> D-Ribose 5-phosphate + D-Xylulose 5-phosphate (R01641, EC 2.2.1.1). Catalysed by transketolase: M1627_1918, M1627_1919.
D-Ribose 5-phosphate <=> D-Ribulose 5-phosphate (R01056, EC 5.3.1.6). Catalysed by ribose 5-phosphate isomerase A: M1627_1294.

Modules complete in this genome
CAM (Crassulacean acid metabolism), dark (M00168)
